One subsystem of iEco1288_CFT073 (cslavenc/allofbiologyateth), a genome-scale metabolic model of an organism or community that the file does not name: 46 reactions and 21 genes.

reaction | equation | compartment | EC | gene rule | PMID
acyl-CoA dehydrogenase (octadecanoyl-CoA) | FAD + Stearoyl-CoA (n-C18:0CoA) <-> trans-Octadec-2-enoyl-CoA + FADH2 | cytosol | 1.3.99.3 | (c0371) or (c5275) or (c2090) | -
3-hydroxyacyl-CoA dehydratase (3-hydroxyoctadecanoyl-CoA) | (S)-3-Hydroxyoctadecanoyl-CoA <-> trans-Octadec-2-enoyl-CoA + H2O | cytosol | 4.2.1.17 | (c4793) or (c2886) or (c2467) | -
acyl-CoA hydratase | cis-dihydrodiol derivative of phenylacetyl-CoA + 2 H2O + CoA -> 3 H+ + Acetyl-CoA + 3-hydroxyadipyl-CoA | cytosol | - | NONE | -
acetyl-CoA C-acetyltransferase | 2 Acetyl-CoA <-> Acetoacetyl-CoA + CoA | cytosol | 2.3.1.9 | c2767 | -
3-ketoacyl-CoA thiolase | Acetoacetyl-CoA + CoA -> 2 Acetyl-CoA | cytosol | 2.3.1.16 | (c4792) or (c2887) | -
acetyl-CoA carboxylase | Acetyl-CoA + Bicarbonate + ATP -> H+ + ADP + Phosphate + Malonyl-CoA | cytosol | 6.4.1.2 | c0223 and c2861 and c4011 and c4012 | -
Malonyl-CoA-ACP transacylase | acyl carrier protein + Malonyl-CoA <-> CoA + Malonyl-(acyl-carrier protein) | cytosol | 2.3.1.39 | c1361 and c1364 | -
beta-ketoacyl-ACP synthase | H+ + Acetyl-ACP + Malonyl-(acyl-carrier protein) -> Acetoacetyl-ACP + CO2 + acyl carrier protein | cytosol | 2.3.1.41 | (c2869) or (c1365) | -
Acetyl-CoA ACP transacylase | Acetyl-CoA + acyl carrier protein <-> Acetyl-ACP + CoA | cytosol | 2.3.1.38 | c1360 and c1364 | -
beta-ketoacyl-ACP synthase (2) | H+ + Acetyl-CoA + Malonyl-(acyl-carrier protein) -> Acetoacetyl-ACP + CO2 + CoA | cytosol | - | c1360 | -
Malonyl-ACP decarboxylase | Malonyl-(acyl-carrier protein) + H+ -> Acetyl-ACP + CO2 | cytosol | - | c2869 | -
3-hydroxybutyryl-CoA dehydrogenase | 3-hydroxyadipyl-CoA -> beta-ketoadipyl-CoA + 2 H+ | cytosol | - | NONE | -
3-hydroxyacyl-CoA dehydratase (3-hydroxybutanoyl-CoA) | (S)-3-Hydroxybutanoyl-CoA <-> Crotonoyl-CoA + H2O | cytosol | 4.2.1.17 | (c4793) or (c2886) or (c2467) | -
acyl-CoA dehydrogenase (butanoyl-CoA) | FAD + Butanoyl-CoA <-> FADH2 + Crotonoyl-CoA | cytosol | 1.3.99.2 | (c0371) or (c5275) or (c2090) | -
3-hydroxyacyl-CoA dehydratase (3-hydroxyhexanoyl-CoA) | (S)-3-Hydroxyhexanoyl-CoA <-> trans-Hex-2-enoyl-CoA + H2O | cytosol | 4.2.1.17 | (c4793) or (c2886) or (c2467) | -
acyl-CoA dehydrogenase (hexanoyl-CoA) | FAD + Hexanoyl-CoA (n-C6:0CoA) <-> FADH2 + trans-Hex-2-enoyl-CoA | cytosol | 1.3.99.3 | (c0371) or (c5275) or (c2090) | -
3-hydroxyacyl-CoA dehydratase (3-hydroxyoctanoyl-CoA) | (S)-3-Hydroxyoctanoyl-CoA <-> trans-Oct-2-enoyl-CoA + H2O | cytosol | 4.2.1.17 | (c4793) or (c2886) or (c2467) | -
acyl-CoA dehydrogenase (octanoyl-CoA) | FAD + Octanoyl-CoA (n-C8:0CoA) <-> FADH2 + trans-Oct-2-enoyl-CoA | cytosol | 1.3.99.3 | (c0371) or (c5275) or (c2090) | -
3-hydroxyacyl-CoA dehydratase (3-hydroxydecanoyl-CoA) | (S)-3-Hydroxydecanoyl-CoA <-> trans-Dec-2-enoyl-CoA + H2O | cytosol | 4.2.1.17 | (c4793) or (c2886) or (c2467) | -
2,4-dienoyl-CoA reductase, NADH and FMN-linked | trans-Dec-2-enoyl-CoA + H+ + NADPH <-> Decanoyl-CoA (n-C10:0CoA) + NADP+ | cytosol | - | c3839 | -
acyl-CoA dehydrogenase (decanoyl-CoA) | FAD + Decanoyl-CoA (n-C10:0CoA) <-> trans-Dec-2-enoyl-CoA + FADH2 | cytosol | 1.3.99.3 | (c0371) or (c5275) or (c2090) | -
3-hydroxyacyl-CoA dehydratase (3-hydroxydodecanoyl-CoA) | (S)-3-Hydroxydodecanoyl-CoA <-> trans-Dodec-2-enoyl-CoA + H2O | cytosol | 4.2.1.17 | (c4793) or (c2886) or (c2467) | -
acyl-CoA dehydrogenase (dodecanoyl-CoA) | FAD + Dodecanoyl-CoA (n-C12:0CoA) <-> FADH2 + trans-Dodec-2-enoyl-CoA | cytosol | 1.3.99.3 | (c0371) or (c5275) or (c2090) | -
3-hydroxyacyl-CoA dehydratase (3-hydroxytetradecanoyl-CoA) | (S)-3-Hydroxytetradecanoyl-CoA <-> trans-Tetradec-2-enoyl-CoA + H2O | cytosol | 4.2.1.17 | (c4793) or (c2886) or (c2467) | -
acyl-CoA dehydrogenase (tetradecanoyl-CoA) | FAD + Tetradecanoyl-CoA (n-C14:0CoA) <-> FADH2 + trans-Tetradec-2-enoyl-CoA | cytosol | 1.3.99.3 | (c0371) or (c5275) or (c2090) | -
3-hydroxyacyl-CoA dehydratase (3-hydroxyhexadecanoyl-CoA) | (S)-3-Hydroxyhexadecanoyl-CoA <-> trans-Hexadec-2-enoyl-CoA + H2O | cytosol | 4.2.1.17 | (c4793) or (c2886) or (c2467) | -
acyl-CoA dehydrogenase (hexadecanoyl-CoA) | FAD + Palmitoyl-CoA (n-C16:0CoA) <-> FADH2 + trans-Hexadec-2-enoyl-CoA | cytosol | 1.3.99.3 | (c0371) or (c5275) or (c2090) | -
glucosyltransferase IV (LPS core synthesis) | Phosphate [cytosol] + Sucrose [periplasm] -> D-Fructose [cytosol] + D-Glucose 1-phosphate [cytosol] | several | - | c1780 | -
3-hydroxyacyl-CoA dehydrogenase (acetoacetyl-CoA) | (S)-3-Hydroxybutanoyl-CoA + NAD+ -> H+ + Acetoacetyl-CoA + NADH | cytosol | 1.1.1.35 | (c4793) or (c2886) | -
3-hydroxyacyl-CoA dehydrogenase (3-oxohexanoyl-CoA) | (S)-3-Hydroxyhexanoyl-CoA + NAD+ -> 3-Oxohexanoyl-CoA + H+ + NADH | cytosol | 1.1.1.35 | (c4793) or (c2886) | -
3-ketoacyl-CoA thiolase | CoA + 3-Oxohexanoyl-CoA -> Acetyl-CoA + Butanoyl-CoA | cytosol | 2.3.1.16 | (c4792) or (c2887) | -
3-hydroxyacyl-CoA dehydrogenase (3-oxooctanoyl-CoA) | (S)-3-Hydroxyoctanoyl-CoA + NAD+ -> H+ + 3-Oxooctanoyl-CoA + NADH | cytosol | 1.1.1.35 | (c4793) or (c2886) | -
3-ketoacyl-CoA thiolase | 3-Oxooctanoyl-CoA + CoA -> Acetyl-CoA + Hexanoyl-CoA (n-C6:0CoA) | cytosol | 2.3.1.16 | (c4792) or (c2887) | -
3-hydroxyacyl-CoA dehydrogenase (3-oxodecanoyl-CoA) | (S)-3-Hydroxydecanoyl-CoA + NAD+ -> 3-Oxodecanoyl-CoA + H+ + NADH | cytosol | 1.1.1.35 | (c4793) or (c2886) | -
3-ketoacyl-CoA thiolase | 3-Oxodecanoyl-CoA + CoA -> Acetyl-CoA + Octanoyl-CoA (n-C8:0CoA) | cytosol | 2.3.1.16 | (c4792) or (c2887) | -
3-hydroxyacyl-CoA dehydrogenase (3-oxododecanoyl-CoA) | (S)-3-Hydroxydodecanoyl-CoA + NAD+ -> H+ + NADH + 3-Oxododecanoyl-CoA | cytosol | 1.1.1.35 | (c4793) or (c2886) | -
3-ketoacyl-CoA thiolase | 3-Oxododecanoyl-CoA + CoA -> Acetyl-CoA + Decanoyl-CoA (n-C10:0CoA) | cytosol | 2.3.1.16 | (c4792) or (c2887) | -
3-hydroxyacyl-CoA dehydrogenase (3-oxotetradecanoyl-CoA) | (S)-3-Hydroxytetradecanoyl-CoA + NAD+ -> H+ + 3-Oxotetradecanoyl-CoA + NADH | cytosol | 1.1.1.35 | (c4793) or (c2886) | -
3-ketoacyl-CoA thiolase | 3-Oxotetradecanoyl-CoA + CoA -> Acetyl-CoA + Dodecanoyl-CoA (n-C12:0CoA) | cytosol | 2.3.1.16 | (c4792) or (c2887) | -
3-hydroxyacyl-CoA dehydrogenase (3-oxohexadecanoyl-CoA) | (S)-3-Hydroxyhexadecanoyl-CoA + NAD+ -> 3-Oxohexadecanoyl-CoA + H+ + NADH | cytosol | 1.1.1.35 | (c4793) or (c2886) | -
3-ketoacyl-CoA thiolase | 3-Oxohexadecanoyl-CoA + CoA -> Acetyl-CoA + Tetradecanoyl-CoA (n-C14:0CoA) | cytosol | 2.3.1.16 | (c4792) or (c2887) | -
3-hydroxyacyl-CoA dehydrogenase (3-oxooctadecanoyl-CoA) | (S)-3-Hydroxyoctadecanoyl-CoA + NAD+ -> 3-Oxooctadecanoyl-CoA + H+ + NADH | cytosol | 1.1.1.35 | (c4793) or (c2886) | -
3-ketoacyl-CoA thiolase | 3-Oxooctadecanoyl-CoA + CoA -> Acetyl-CoA + Palmitoyl-CoA (n-C16:0CoA) | cytosol | 2.3.1.16 | (c4792) or (c2887) | -
hexadecenoyl-coa cis-trans isomerization | Hexadecenoyl-CoA (n-C16:1CoA) -> trans-Hexadec-2-enoyl-CoA | cytosol | 5.3.3.8 | c4793 | -
Octadecenoyl-coa cis-trans isomerization | Octadecenoyl-CoA (n-C18:1CoA) -> trans-Octadec-2-enoyl-CoA | cytosol | 5.3.3.8 | c4793 | -
tetradecenoyl-coa cis-trans isomerization | Tetradecenoyl-CoA (n-C14:1CoA) -> trans-Tetradec-2-enoyl-CoA | cytosol | 5.3.3.8 | c4793 | -

Genes: c3839, c2767, c0223, c2861, c4011, c4012, c0371, c5275, c2090, NONE, c1360, c1364, c4793, c2886, c2467, c1780, c2869, c1365, c4792, c2887, c1361

Subsystem: Membrane Lipid Metabolism